One subsystem of agita_genomic (mishakula-group/Dechloromonas_agitata_GSM), a genome-scale metabolic model of an organism or community that the file does not name: 5 reactions and 1 gene.

1. glutamine racemase, EC 5.1.1.10, 5.1.1.1
   L-Glutamine-c0 <-> D-Glutamine  (cytosol)
   Genes: NZ_KI912532_1_2564372_2565454

2. serine racemase, EC 5.1.1.10, 5.1.1.1
   L-Serine-c0 <-> D-Serine-c0  (cytosol)
   Genes: NZ_KI912532_1_2564372_2565454

3. ornithine racemase, EC 5.1.1.10, 5.1.1.1
   Ornithine-c0 <-> D-Ornithine-c0  (cytosol)
   Genes: NZ_KI912532_1_2564372_2565454

4. 2-Amino-3-mercaptopropionic acid racemase, EC 5.1.1.10, 5.1.1.1
   L-Cysteine-c0 <-> D-Cysteine-c0  (cytosol)
   Genes: NZ_KI912532_1_2564372_2565454

5. amino-acid racemase, EC 5.1.1.10, 5.1.1.1
   L-Amino acid <-> D-Amino acid  (cytosol)
   Genes: NZ_KI912532_1_2564372_2565454

Subsystem: staphyloferrin A biosynthesis